AGORA2 Enterococcus faecium TX0133A, a genome-scale metabolic model of Enterococcus faecium TX0133A: subsystems with one or two reactions

Chlorocyclohexane and chlorobenzene degradation
1. 2-chloro-2,5-dihydro-5-oxofuran-2-acetate lyase (decyclizing) (2CLDHOFAL)
   2-Chloro-cis,cis-muconate + proton <=> Hydrochloric Acid + trans-4-Carboxymethylenebut-2-en-4-olide  (cytosol)
   Genes: WP_002322285.1 or WP_002321299.1 or E6A31_RS06445 [WP_002322737.1]
2. (2R)-2-chloro-2,5-dihydro-5-oxofuran-2-acetate lyase (ring-opening) (2RCDHOFAL)
   2-Chloro-2,5-dihydro-5-oxofuran-2-acetate <=> 3-Chloro-cis,cis-muconate + proton  (cytosol)
   Genes: WP_002322285.1 or WP_002321299.1 or E6A31_RS06445 [WP_002322737.1]

Benzoate degradation
1. 4-oxalocrotonate tautomerase (2HMCOXT), EC 5.3.2.6
   2-Hydroxymuconate <=> 4-Oxalocrotonate  (cytosol)
   Genes: E6A31_RS04380 [WP_002287649.1] or HMPREF9523_RS02990
2. 4-carboxymuconolactone decarboxylase (CMLDC), EC 4.1.1.44
   2-Carboxy-2,5-dihydro-5-oxofuran-2-acetate + proton => 5-Oxo-4,5-dihydrofuran-2-acetate + Carbon dioxide  (cytosol)
   Genes: WP_002296337.1 or HMPREF9523_RS08765

Aminobenzoate degradation
1. 4-Nitrophenyl phosphate phosphohydrolase (4NTPPH2), EC 3.1.3.1, 3.1.3.2, 3.1.3.41
   4-nitrophenyl phosphate(2-) + Water => proton + hydrogenphosphate + 4-Hydroxynitrobenzene, p-Nitrophenol  (cytosol)
   Genes: WP_002321113.1 or WP_002288584.1
2. Aryl dialkyl phosphate hydrolase (ADAPH)
   Aryl dialkyl phosphate + Water <=> Dialkyl phosphate + proton + Phenol  (cytosol)
   Genes: WP_002288430.1 or HMPREF9523_RS04125 or HMPREF9523_RS04120

Butanoate metabolism
1. acetolactate decarboxylase (ACLDC), EC 4.1.1.5
   (S)-2-Acetolactate + proton => (R)-Acetoin + Carbon dioxide  (cytosol)
   Genes: WP_002321264.1 or HMPREF9523_RS02405
2. acetoin dehydrogenase complex (ACTNDH), EC 2.3.1.190
   (R)-Acetoin + Coenzyme A + Nicotinamide adenine dinucleotide <=> Acetaldehyde + Acetyl-CoA + proton + Nicotinamide adenine dinucleotide - reduced  (cytosol)

Phosphonate and phosphinate metabolism
1. 2 aminoethylphosphonate pyruvate transaminase (AEPPT), EC 2.6.1.37
   (2-Aminoethyl)phosphonate + Pyruvate => L-alanine + Phosphonoacetaldehyde  (cytosol)
   Genes: HMPREF9523_RS04115

Ether lipid metabolism
1. Acyl-CoA:1-O-alk-1-enyl-glycero-3-phosphocholine 2-O-acyltransferase (AGPCAT)
   Acyl coenzyme A + 1-Alkenylglycerophosphocholine <=> Choline plasmalogen + Coenzyme A + proton  (cytosol)
   Genes: E6A31_RS06245 [WP_002289186.1]

Zeatin biosynthesis
1. O-Acetyl-L-serine acetate-lyase (adding N6-substituted adenine) (ASAL)
   O-Acetyl-L-serine + trans-Zeatin <=> Acetate + proton + Lupinate  (cytosol)
   Genes: aroF [WP_002289144.1]

Atrazine degradation
1. biuret amidohydrolase (BUAMDH)
   Biuret + Water <=> Allophanate + Ammonium  (cytosol)
   Genes: HMPREF9523_RS07540 or HMPREF9523_RS07190 or def [WP_002289284.1] or def [WP_002287369.1]
2. Biuret amidohydrolase (BURTADH)
   Biuret + Water + proton <=> Carbon dioxide + Ammonium + Urea  (cytosol)
   Genes: HMPREF9523_RS07540 or HMPREF9523_RS07190 or def [WP_002289284.1] or def [WP_002287369.1]

C5-branched dibasic acid metabolism
1. (3S)-citryl-CoA oxaloacetate-lyase (acetyl-CoA-forming) (CCOAOAAL)
   (3S)-Citryl-CoA <=> Acetyl-CoA + proton + Oxaloacetate  (cytosol)
   Genes: mltG [WP_002295410.1]
2. methyloxaloacetate carboxy-lyase (2-oxobutanoate-forming) (MOACL)
   2-Oxobutanoate + Carbon dioxide <=> proton + Methyloxaloacetate  (cytosol)
   Genes: HMPREF9523_RS04555 or WP_002288232.1

Toluene degradation
1. 4-Carboxymethyl-4-methylbut-2-en-1,4-olide methylmutase (CMMBMM)
   4-Methylmuconolactone <=> 3-Methylmuconolactone  (cytosol)
   Genes: purE [WP_002303771.1]

Heme synthesis
1. Coproporphyrinogen Oxidase (O2 Required) (CPPPGO), EC 1.3.3.3
   Coproporphyrinogen III + 2 proton + O2 => 2 Carbon dioxide + 2 Water + Protoporphyrinogen IX  (cytosol)
   Genes: HMPREF9523_RS08600

Histidine metabolism
1. formimidoylglutamase (FGLU), EC 3.5.3.8
   N-Formimidoyl-L-glutamate + Water + proton => Formamide + L-glutamate  (cytosol)
   Genes: HMPREF9523_RS10950
2. N-Formyl-L-aspartate amidohydrolase (NFASPAH)
   Water + N-Formyl-L-aspartate <=> L-aspartate + Formate  (cytosol)
   Genes: HMPREF9523_RS03800

Heparan sulfate degradation
1. B-galactosidase (Lactulose) (GALASE_LACTL)
   Water + Lactulose => D-Fructose + D-Galactose  (cytosol)
   Genes: 749521.3.377_14.peg or 749521.3.378_13.peg

Geraniol degradation
1. geranyl-diphosphate diphosphate-lyase [(3R)-linalool-forming] (GDPDPL)
   Geranyl diphosphate + Water <=> (3R)-Linalool + Diphosphate  (cytosol)
   Genes: HMPREF9523_RS00215 or mgsA [WP_002289508.1]
2. geranial:NAD+ oxidoreductase (GRNLOR)
   Water + Nicotinamide adenine dinucleotide + trans-Citral <=> Geranic acid + 2 proton + Nicotinamide adenine dinucleotide - reduced  (cytosol)
   Genes: HMPREF9523_RS00410 or E6A31_RS02070 [WP_002286873.1]

tRNA Charging
1. Glutamyl-tRNA synthetase (GLUTRS), EC 6.1.1.17
   ATP + L-glutamate + tRNA (Glu) => AMP + L-Glutamyl-tRNA(Glu) + Diphosphate  (cytosol)
   Genes: HMPREF9523_RS09975

Glycosphingolipid metabolism
1. Beta-Galactosidase (HMR_0819), EC 3.2.1.23
   gibberellin A1(1-) + Water => GA2 + D-Galactose  (cytosol)
   Genes: E6A31_RS07475 [WP_002289516.1]

Arachidonic acid metabolism
1. Glutathione Peroxidase (HMR_0960), EC 1.11.1.9
   5(S)-HPETE(1-) + 2 Reduced glutathione => 5(S)-HETE + Oxidized glutathione + Water  (cytosol)
   Genes: WP_002301238.1

Biosynthesis of siderophore group nonribosomal peptides
1. isochorismatase (ICHORT), EC 3.3.2.1
   Water + Isochorismate => 2,3-Dihydro-2,3-dihydroxybenzoate + Pyruvate  (cytosol)
   Genes: HMPREF9523_RS10595 or WP_002298881.1 or WP_002300333.1 or WP_002301349.1 or HMPREF9523_RS00575 or E6A31_RS06975 [WP_002296667.1]

Histone phosphorylation
1. [Protein]-L-serine epimerase (LSERE)
   Protein serine <=> [Protein]-D-serine  (cytosol)
   Genes: racE [WP_002317207.1] or HMPREF9523_RS11745
2. ATP:protein-L-histidine N(pi)-phosphotransferase (PHPT)
   ATP + Protein histidine => ADP + proton + Protein N-pros-phosphohistidine  (cytosol)
   Genes: E6A31_RS11830 [WP_002286171.1] or HMPREF9523_RS06550

Limonene and pinene degradation
1. cis-2-Methyl-5-isopropylhexa-2,5-dienal dehydrogenase (MIPHDDH)
   cis-2-Methyl-5-isopropylhexa-2,5-dienal + Water + Nicotinamide adenine dinucleotide <=> cis-2-Methyl-5-isopropylhexa-2,5-dienoic acid + 2 proton + Nicotinamide adenine dinucleotide - reduced  (cytosol)
   Genes: E6A31_RS02070 [WP_002286873.1] or HMPREF9523_RS00410
2. trans-2-Methyl-5-isopropylhexa-2,5-dienal dehydrogenase (TMIPHDH)
   Water + Nicotinamide adenine dinucleotide + trans-2-Methyl-5-isopropylhexa-2,5-dienal <=> 2 proton + Nicotinamide adenine dinucleotide - reduced + trans-2-Methyl-5-isopropylhexa-2,5-dienoic acid  (cytosol)
   Genes: HMPREF9523_RS00410 or E6A31_RS02070 [WP_002286873.1]

Primary amine metabolism
1. N-Methyl-2-oxoglutaramate methylamidohydrolase (MOGMAH)
   Water + N-Methyl-2-oxoglutaramate <=> 2-Oxoglutarate + methylammonium  (cytosol)
   Genes: E6A31_RS07100 [WP_002296634.1] or WP_002321013.1

Unassigned
1. Oxaloacetate Decarboxylase (OAADC), EC 1.1.1.38, 1.1.1.40, 4.1.1.-, 4.1.1.3
   proton + Oxaloacetate => Carbon dioxide + Pyruvate  (cytosol)
   Genes: HMPREF9523_RS04555 or WP_002288232.1
2. ATP:(R)-Glycerate 3-Phosphotransferase Ec:2.7.1.31 (r0339)
   ATP + D-glycerate => 3-Phospho-D-glycerate + ADP + proton  (cytosol)
   Genes: WP_002321133.1 or HMPREF9523_RS01735 or HMPREF9523_RS08400 or HMPREF9523_RS05115 or WP_002320807.1 or WP_002321132.1 or HMPREF9523_RS05120

Cyanoamino acid metabolism
1. (Z)-phenylacetaldehyde-oxime hydro-lyase (PACALDOHL)
   (Z)-Phenylacetaldehyde oxime <=> Benzyl cyanide + Water  (cytosol)
   Genes: alr [WP_002296555.1] or HMPREF9523_RS04360

Aminophosphonate metabolism
1. phosphonoacetaldehyde hydrolase (PACTH), EC 3.11.1.1
   Water + Phosphonoacetaldehyde => Acetaldehyde + hydrogenphosphate  (cytosol)
   Genes: HMPREF9523_RS04120 or HMPREF9523_RS04125 or WP_002288430.1

Oxidative phosphorylation
1. Inorganic Diphosphatase (PPA), EC 3.6.1.1
   Water + Diphosphate => proton + 2 hydrogenphosphate  (cytosol)
   Genes: HMPREF9523_RS05475 or E6A31_RS05330 [WP_002289263.1]

Porphyrin and chlorophyll metabolism
1. pheophorbide-a hydrolase (decarboxylating) (PPAH)
   Water + Pheophorbide a <=> Carbon dioxide + methanol + Pyropheophorbide a  (cytosol)
   Genes: WP_002285998.1 or HMPREF9523_RS10375

Lipoate metabolism
1. RE1944 (RE1944C), EC 2.3.1.65
   ATP + Lipoate <=> lipoyl-AMP(1-) + Diphosphate  (cytosol)
   Genes: HMPREF9523_RS03215

Isoquinoline alkaloid biosynthesis
1. (R)-reticuline:NADP+ oxidoreductase (RTCLNOR)
   1,2-Dehydroreticulinium + Nicotinamide adenine dinucleotide phosphate - reduced <=> Nicotinamide adenine dinucleotide phosphate + (R)-Reticuline  (cytosol)
   Genes: WP_002288856.1 or E6A31_RS08320 [WP_002293714.1]
2. S-Adenosyl-L-methionine:5-hydroxyfuranocoumarin O-methyltransferase (SALMETOMT)
   5-Hydroxyxanthotoxin + S-Adenosyl-L-methionine <=> S-Adenosyl-L-homocysteine + 5,8-Dimethoxypsoralen + proton  (cytosol)
   Genes: E6A31_RS11835 [WP_002286175.1]

Carbon fixation in photosynthetic organisms
1. Sedoheptulose 1,7-bisphosphate 1-phosphohydrolase (S17BPH)
   Water + Sedoheptulose 1,7-bisphosphate => hydrogenphosphate + Sedoheptulose 7-phosphate  (cytosol)
   Genes: HMPREF9523_RS02175

ROS detoxification
1. Superoxide Dismutase (SPODM), EC 1.15.1.1
   2 proton + 2 superoxide => Hydrogen peroxide + O2  (cytosol)
   Genes: HMPREF9523_RS12975
2. hydrogen peroxide reductase (thioredoxin) (THIORDXi), EC 1.11.1.7
   Hydrogen peroxide + Reduced thioredoxin => 2 Water + Oxidized thioredoxin  (cytosol)
   Genes: HMPREF9523_RS02660 or WP_002287818.1

Taurine and hypotaurine metabolism
1. Hypotaurine:NAD+ Oxidoreductase (r0381)
   Water + Hypotaurine + Nicotinamide adenine dinucleotide <=> proton + Nicotinamide adenine dinucleotide - reduced + Taurine  (cytosol)
   Genes: WP_002321329.1
2. L-arginine:taurine amidinotransferase (TAUAT)
   L-arginine + Taurine <=> Ornithine + Taurocyamine  (cytosol)
   Genes: E6A31_RS07135 [WP_002311093.1] or HMPREF9523_RS10560

CoA catabolism
1. ATP:Pantothenate 4-Phosphotransferase (r0679), EC 2.7.1.33
   N-[(R)-pantothenoyl]-L-cysteinate + ATP <=> N-((R)-4-Phosphopantothenoyl)-L-cysteine + ADP + proton  (cytosol)
   Genes: HMPREF9523_RS01215

Bile acid synthesis
1. Alcohol Dehydrogenase Bile Acid Biosynthesis (r0739)
   Nicotinamide adenine dinucleotide + 5beta-cholestane-3alpha,7alpha,26-triol <=> proton + Nicotinamide adenine dinucleotide - reduced + 3alpha,7alpha-dihydroxy-5beta-cholestan-26-al  (cytosol)
   Genes: HMPREF9523_RS04455 or E6A31_RS13330 [WP_002288131.1] or E6A31_RS02965 [WP_002287048.1] or E6A31_RS00955 [WP_002294206.1] or HMPREF9523_RS02815 or WP_002287572.1 or E6A31_RS07065 [WP_002321677.1] or E6A31_RS07060 [WP_002296645.1]